modelSbo (franciscozorrilla/Chalmers-iGEM2018): Taurine and hypotaurine metabolism
Organism: an organism or community that the file does not name
3 reactions and 3 genes.

1. g-glutamyltransferase, EC 2.3.2.2, 3.4.19.13
   glutathione + L-alanine => L-cysteinylglycine + L-gamma-glutamyl-L-alanine  (cytoplasm)
   Genes: KQC42384.1
   Note: Reaction included by getModelFromHomology

2. glutamate decarboxylase, EC 4.1.1.15
   H+ + L-glutamate => carbon dioxide + gamma-aminobutyrate  (cytoplasm)
   Genes: KQC41998.1
   Note: Reaction included by getModelFromHomology

3. glutamate dehydrogenase (NAD), EC 1.4.1.2
   H2O + L-glutamate + NAD => 2-oxoglutarate + ammonium + H+ + NADH  (cytoplasm)
   Genes: KQC45159.1
   Note: Reaction included by getModelFromHomology